blankName (saracardoso/Metabolic_Models): Glycosphingolipid biosynthesis-lacto and neolacto series
Organism: Homo sapiens
40 reactions and 25 genes.

reaction | equation | compartment | EC | gene rule | PMID
MAR00859 | LacCer pool + UDP-N-acetylglucosamine => H+ + lc3Cer + UDP | cytosol | 2.4.1.206 | B3GNT5 | -
MAR00860 | lc3Cer + UDP-galactose => H+ + lc4Cer + UDP | cytosol | 2.4.1.86 | B3GALT2 or B3GALT1 or B3GALT5 | - Closed in the default model.
MAR00864 | GDP-L-fucose + lc4Cer => GDP + H+ + IV2Fuc-Lc4Cer | cytosol | 2.4.1.69 | FUT1 or FUT2 | - Closed in the default model.
MAR00867 | IV2Fuc-Lc4Cer + UDP-N-acetyl-D-galactosamine => H+ + type I A glycolipid + UDP | cytosol | 2.4.1.40 | ABO | - Closed in the default model.
MAR00870 | GDP-L-fucose + type I A glycolipid => fucacgalfucgalacglcgalgluside heparan sulfate + GDP + H+ | cytosol | 2.4.1.65 | FUT5 or FUT6 or FUT3 | - Closed in the default model.
MAR00868 | IV2Fuc-Lc4Cer + UDP-galactose => H+ + type I B glycolipid + UDP | cytosol | 2.4.1.37 | ABO | - Closed in the default model.
MAR00865 | lc4Cer + UDP-galactose => G00038 + H+ + UDP | cytosol | 2.4.1.87 | GBGT1 | - Closed in the default model.
MAR00866 | G00038 + GDP-L-fucose => GDP + H+ + type I B glycolipid | cytosol | 2.4.1.69 | FUT1 or FUT2 | - Closed in the default model.
MAR00875 | lc3Cer + UDP-galactose => H+ + paragloboside + UDP | cytosol | 2.4.1.- | B4GALT1 or B4GALT2 or B4GALT4 or B4GALT3 | -
MAR00876 | CMP-N-acetylneuraminate + paragloboside => CMP + H+ + sialyl-3-paragloboside | cytosol | 2.4.99.10 | ST3GAL6 | -
MAR00877 | CMP-N-acetylneuraminate + sialyl-3-paragloboside => 3,8-LD1 + CMP + H+ | cytosol | 2.4.99.8 | ST8SIA1 | -
MAR00878 | GDP-L-fucose + sialyl-3-paragloboside => GDP + H+ + IV3NeuAc,III3Fuc-nLc4Cer | cytosol | 2.4.1.152, 2.4.1.- | FUT9 or FUT7 or FUT4 | - Closed in the default model.
MAR00883 | GDP-L-fucose + paragloboside => GDP + H+ + IV2Fuc-nLc4Cer | cytosol | 2.4.1.69 | FUT1 or FUT2 | - Closed in the default model.
MAR00884 | IV2Fuc-nLc4Cer + UDP-N-acetyl-D-galactosamine => H+ + type II A antigen + UDP | cytosol | 2.4.1.40 | ABO | - Closed in the default model.
MAR00885 | type II A antigen + UDP-galactose => G00057 + H+ + UDP | cytosol | 2.4.1.- | - | - Closed in the default model.
MAR00886 | G00057 + GDP-L-fucose => GDP + H+ + type III H glycolipid | cytosol | 2.4.1.69 | FUT1 or FUT2 | - Closed in the default model.
MAR00887 | type III H glycolipid + UDP-N-acetyl-D-galactosamine => H+ + type III A glycolipid + UDP | cytosol | 2.4.1.40 | ABO | - Closed in the default model.
MAR00889 | paragloboside + UDP-N-acetylglucosamine => H+ + nLc5Cer + UDP | cytosol | 2.4.1.149, 2.4.1.- | B3GNT2 or B4GAT1 or B3GNT4 or B3GNT3 | -
MAR00890 | nLc5Cer + UDP-galactose => H+ + nLc6Cer + UDP | cytosol | 2.4.1.- | B4GALT1 or B4GALT2 or B4GALT4 or B4GALT3 | -
MAR00891 | nLc6Cer + UDP-N-acetylglucosamine => H+ + nLc7Cer + UDP | cytosol | 2.4.1.149, 2.4.1.- | B3GNT2 or B4GAT1 or B3GNT4 or B3GNT3 | - Closed in the default model.
MAR00892 | nLc7Cer + UDP-galactose => H+ + nLc8Cer + UDP | cytosol | 2.4.1.- | B3GNT3 | - Closed in the default model.
MAR00893 | GDP-L-fucose + nLc8Cer => G00084 + GDP + H+ | cytosol | 2.4.1.152, 2.4.1.65, 2.4.1.- | FUT5 or FUT6 or FUT3 or FUT9 or FUT4 | - Closed in the default model.
MAR00894 | G00084 + GDP-L-fucose => G00085 + GDP + H+ | cytosol | 2.4.1.152, 2.4.1.65, 2.4.1.- | FUT5 or FUT6 or FUT3 or FUT9 or FUT4 | - Closed in the default model.
MAR00895 | G00085 + GDP-L-fucose => G00086 + GDP + H+ | cytosol | 2.4.1.152, 2.4.1.65, 2.4.1.- | FUT5 or FUT6 or FUT3 or FUT9 or FUT4 | - Closed in the default model.
MAR00898 | GDP-L-fucose + nLc6Cer => GDP + H+ + VI2Fuc-nLc6 | cytosol | 2.4.1.69 | FUT1 or FUT2 | - Closed in the default model.
MAR00899 | GDP-L-fucose + VI2Fuc-nLc6 => G00081 + GDP + H+ | cytosol | 2.4.1.152, 2.4.1.65, 2.4.1.- | FUT5 or FUT6 or FUT3 or FUT9 or FUT4 | - Closed in the default model.
MAR00900 | G00081 + GDP-L-fucose => G00082 + GDP + H+ | cytosol | 2.4.1.152, 2.4.1.65, 2.4.1.- | FUT5 or FUT6 or FUT3 or FUT9 or FUT4 | - Closed in the default model.
MAR00901 | UDP-galactose + VI2Fuc-nLc6 => G00083 + H+ + UDP | cytosol | 2.4.1.37 | ABO | - Closed in the default model.
MAR00902 | UDP-N-acetyl-D-galactosamine + VI2Fuc-nLc6 => G00072 + H+ + UDP | cytosol | 2.4.1.40 | ABO | - Closed in the default model.
MAR00903 | G00072 + UDP-galactose => G00073 + H+ + UDP | cytosol | 2.4.1.- | - | - Closed in the default model.
MAR00904 | G00073 + GDP-L-fucose => G00074 + GDP + H+ | cytosol | 2.4.1.69 | FUT1 or FUT2 | - Closed in the default model.
MAR00905 | G00074 + UDP-N-acetyl-D-galactosamine => H+ + type IIIAb + UDP | cytosol | 2.4.1.40 | ABO | - Closed in the default model.
MAR00906 | nLc6Cer + UDP-N-acetylglucosamine => G00077 + H+ + UDP | cytosol | 2.4.1.150 | GCNT2 | - Closed in the default model.
MAR00907 | G00077 + UDP-galactose => H+ + iso-nLc8Cer + UDP | cytosol | 2.4.1.- | - | - Closed in the default model.
MAR00908 | GDP-L-fucose + iso-nLc8Cer => GDP + H+ + monofucosyllactoisooctaosylceramide | cytosol | 2.4.1.69 | FUT1 or FUT2 | - Closed in the default model.
MAR00909 | GDP-L-fucose + monofucosyllactoisooctaosylceramide => G00079 + GDP + H+ | cytosol | 2.4.1.69 | FUT1 or FUT2 | - Closed in the default model.
MAR00910 | CMP-N-acetylneuraminate + nLc6Cer => CMP + H+ + VI3NeuAc-nLc6Cer | cytosol | 2.4.99.10 | ST3GAL6 | -
MAR00911 | GDP-L-fucose + nLc6Cer => GDP + H+ + III3Fuc-nLc6Cer | cytosol | 2.4.1.152, 2.4.1.65, 2.4.1.- | FUT5 or FUT6 or FUT3 or FUT9 or FUT4 | - Closed in the default model.
MAR00873 | G00040 + GDP + H+ => GDP-L-fucose + type I B glycolipid | cytosol | 2.4.1.65 | FUT5 or FUT6 or FUT3 | - Closed in the default model.
MAR00912 | sphingosine + UDP-galactose => H+ + psychosine + UDP | cytosol | 2.4.1.23 | - | - Closed in the default model.

Genes: B3GNT5, B3GALT2, B3GALT1, B3GALT5, FUT1, FUT2, GBGT1, ABO, FUT5, FUT6, FUT3, B4GALT1, B4GALT2, B4GALT4, B4GALT3, ST3GAL6, ST8SIA1, FUT9, FUT7, FUT4, B3GNT2, B4GAT1, B3GNT4, B3GNT3, GCNT2